One subsystem of Bacillus timonensis JC401 (AlGepe/BioDataAnalysis), a genome-scale metabolic model of Peptoniphilus timonensis JC401: 24 reactions and 34 genes.

- H+ + NADPH + 5-Dehydro-D-gluconate <=> NADP+ + D-gluconate in the cytosol. 5-dehydro-D-gluconate reductase (EC 1.1.1.69), encoded by g.23344.CDS.2471.
- D-gluconate + ATP => H+ + ADP + 6-Phospho-D-gluconate in the cytosol. gluconokinase (EC 2.7.1.12), encoded by g.23344.CDS.2490 or g.23344.CDS.264 or g.23344.CDS.264 or g.23344.CDS.2490.
- NADP+ + 6-Phospho-D-gluconate => NADPH + CO2 + D-ribulose 5-phosphate(2-) in the cytosol. phosphogluconate dehydrogenase (EC 1.1.1.44), encoded by g.23344.CDS.4011 or g.23344.CDS.583.
- ATP + D-ribulose <=> H+ + ADP + D-ribulose 5-phosphate(2-) in the cytosol. D-ribulokinase (reversible) (EC 2.7.1.47), encoded by g.23344.CDS.3108 or g.23344.CDS.3048 or g.23344.CDS.1417.
- D-ribulose 5-phosphate(2-) <=> D-xylulose 5-phosphate(2-) in the cytosol. ribulose 5-phosphate 3-epimerase (EC 5.1.3.1), encoded by g.23344.CDS.900.
- alpha-D-Ribose 5-phosphate + D-xylulose 5-phosphate(2-) <=> Glyceraldehyde 3-phosphate + Sedoheptulose 7-phosphate in the cytosol. transketolase (EC 2.2.1.1), encoded by g.23344.CDS.3206 or g.23344.CDS.766.
- 2-deoxy-D-ribose 5-phosphate(2-) <=> acetaldehyde + Glyceraldehyde 3-phosphate in the cytosol. 2-Deoxy-D-ribose-5-phosphate acetaldehyde-lyase (EC 4.1.2.4), encoded by g.23344.CDS.3445.
- 2-Dehydro-3-deoxy-D-gluconate 6-phosphate <=> pyruvate + Glyceraldehyde 3-phosphate in the cytosol. 2-dehydro-3-deoxy-D-gluconate-6-phosphate (EC 4.1.2.14), encoded by g.23344.CDS.3347 and g.23344.CDS.3347.
- Glyceraldehyde 3-phosphate + Sedoheptulose 7-phosphate <=> D-Fructose 6-phosphate + D-Erythrose 4-phosphate in the cytosol. transaldolase (EC 2.2.1.2), encoded by g.23344.CDS.3824.
- Sedoheptulose 1,7-bisphosphate <=> Dihydroxyacetone phosphate + D-Erythrose 4-phosphate in the cytosol. Sedoheptulose 1,7-bisphosphate D-glyceraldehyde-3-phosphate-lyase (EC 4.1.2.13), encoded by g.23344.CDS.2429.
- D-Erythrose 4-phosphate + D-xylulose 5-phosphate(2-) <=> D-Fructose 6-phosphate + Glyceraldehyde 3-phosphate in the cytosol. transketolase (EC 2.2.1.1), encoded by g.23344.CDS.766 or g.23344.CDS.3206.
- ATP + Sedoheptulose 7-phosphate => H+ + ADP + Sedoheptulose 1,7-bisphosphate in the cytosol. ATPSedoheptulose 7-phosphate 1-phosphotransferase (EC 2.7.1.11), encoded by g.23344.CDS.3229 or g.23344.CDS.4569 or g.23344.CDS.4100.
- ATP + D-xylulose <=> H+ + ADP + D-xylulose 5-phosphate(2-) in the cytosol. ATPD-xylulose 5-phosphotransferase (EC 2.7.1.17), encoded by g.23344.CDS.3488 or g.23344.CDS.2643 or g.23344.CDS.3180 or g.23344.CDS.3628.
- alpha-D-Ribose 5-phosphate <=> D-ribulose 5-phosphate(2-) in the cytosol. ribose-5-phosphate isomerase (EC 5.3.1.6), encoded by g.23344.CDS.4081 or g.23344.CDS.2567.
- NAD+ + 6-Phospho-D-gluconate => NADH + CO2 + D-ribulose 5-phosphate(2-) in the cytosol. phosphogluconate dehydrogenase, NAD-dependent, encoded by g.23344.CDS.583 or g.23344.CDS.4011.
- ATP + 2-deoxy-D-ribose => H+ + ADP + 2-deoxy-D-ribose 5-phosphate(2-) in the cytosol. Deoxyribokinase (EC 2.7.1.15), encoded by g.23344.CDS.2449 or g.23344.CDS.385 or g.23344.CDS.2486.
- 2-Deoxy-D-ribose 1-phosphate <=> 2-deoxy-D-ribose 5-phosphate(2-) in the cytosol. 2-Deoxy-D-ribose 1-phosphate 1,5-phosphomutase Pentose phosphate pathway EC:5.4.2.7, encoded by g.23344.CDS.4112 or g.23344.CDS.911.
- NADP+ + beta-D-glucose 6-phosphate <=> H+ + NADPH + 6-phospho-D-glucono-1,5-lactone in the cytosol. beta-D-Glucose-6-phosphateNADP+ 1-oxoreductase (EC 1.1.1.49), encoded by g.23344.CDS.4443 or g.23344.CDS.4079.
- NADP+ + D-Glucose 6-phosphate <=> H+ + NADPH + 6-phospho-D-glucono-1,5-lactone in the cytosol. glucose 6-phosphate dehydrogenase (EC 1.1.1.49), encoded by g.23344.CDS.4443 or g.23344.CDS.4079.
- H2O + 6-phospho-D-glucono-1,5-lactone => H+ + 6-Phospho-D-gluconate in the cytosol. 6-phosphogluconolactonase (EC 3.1.1.31), encoded by g.23344.CDS.2103.
- alpha-D-Ribose 1-phosphate <=> alpha-D-Ribose 5-phosphate in the cytosol. phosphopentomutase (EC 5.4.2.7), encoded by g.23344.CDS.4112 or g.23344.CDS.911.
- ATP + alpha-D-Ribose 5-phosphate <=> H+ + AMP + 5-Phospho-alpha-D-ribose 1-diphosphate in the cytosol. phosphoribosylpyrophosphate synthetase (EC 2.7.6.1), encoded by g.23344.CDS.2678 or g.23344.CDS.4289.
- ATP + D-ribose => H+ + ADP + alpha-D-Ribose 5-phosphate in the cytosol. ribokinase (EC 2.7.1.15), encoded by g.23344.CDS.385 or g.23344.CDS.2449 or g.23344.CDS.2486.
- ATP + L-Ribulose => H+ + ADP + L-Ribulose 5-phosphate in the cytosol. L-ribulokinase (L-ribulose) (EC 2.7.1.16), encoded by g.23344.CDS.3048 or g.23344.CDS.3108.

Genes: g.23344.CDS.2471, g.23344.CDS.2449, g.23344.CDS.385, g.23344.CDS.2486, g.23344.CDS.3445, g.23344.CDS.3347, g.23344.CDS.2429, g.23344.CDS.4443, g.23344.CDS.4079, g.23344.CDS.4011, g.23344.CDS.583, g.23344.CDS.2490, g.23344.CDS.264, g.23344.CDS.3229, g.23344.CDS.4569, g.23344.CDS.4100, g.23344.CDS.2103, g.23344.CDS.4112, g.23344.CDS.911, g.23344.CDS.2678, g.23344.CDS.4289, g.23344.CDS.3108, g.23344.CDS.3048, g.23344.CDS.1417, g.23344.CDS.900, g.23344.CDS.4081, g.23344.CDS.2567, g.23344.CDS.3824, g.23344.CDS.3206, g.23344.CDS.766, g.23344.CDS.3488, g.23344.CDS.2643, g.23344.CDS.3180, g.23344.CDS.3628

Subsystem: Pentose phosphate pathway